Cardiolipin Biosynthesis CL(18:4(6Z,9Z,12Z,15Z)/20:5(5Z,8Z,11Z,14Z,17Z)/18:1(9Z)/18:0) (PW304028)

Organism: Mus musculus
Category: Metabolic
Propagated by homology from PW221996

Description:
Cardiolipin (CL) is an important component of the inner mitochondrial membrane where it constitutes about 20% of the total lipid composition. It is essential for the optimal function of numerous enzymes that are involved in mitochondrial energy metabolism (Wikipedia). Cardiolipin biosynthesis occurs mainly in the mitochondria, but there also exists an alternative synthesis route for CDP-diacylglycerol that takes place in the endoplasmic reticulum. This second route may supplement this pathway. All membrane-localized enzymes are coloured dark green in the image. First, dihydroxyacetone phosphate (or glycerone phosphate) from glycolysis is used by the cytosolic enzyme glycerol-3-phosphate dehydrogenase [NAD(+)] to synthesize sn-glycerol 3-phosphate. Second, the mitochondrial outer membrane enzyme glycerol-3-phosphate acyltransferase esterifies an acyl-group to the sn-1 position of sn-glycerol 3-phosphate to form 1-acyl-sn-glycerol 3-phosphate (lysophosphatidic acid or LPA). Third, the enzyme 1-acyl-sn-glycerol-3-phosphate acyltransferase converts LPA into phosphatidic acid (PA or 1,2-diacyl-sn-glycerol 3-phosphate) by esterifying an acyl-group to the sn-2 position of the glycerol backbone. PA is then transferred to the inner mitochondrial membrane to continue cardiolipin synthesis. Fourth, magnesium-dependent phosphatidate cytidylyltransferase catalyzes the conversion of PA into CDP-diacylglycerol. Fifth, CDP-diacylglycerol--glycerol-3-phosphate 3-phosphatidyltransferase synthesizes phosphatidylglycerophosphate (PGP). Sixth, phosphatidylglycerophosphatase and protein-tyrosine phosphatase dephosphorylates PGP to form phosphatidylglycerol (PG). Last, cardiolipin synthase catalyzes the synthesis of cardiolipin by transferring a phosphatidyl group from a second CDP-diacylglycerol to PG. It requires a divalent metal cation cofactor.

Reactions among these elements:
1. Dihydroxyacetone phosphate + NADH => Glycerol 3-phosphate + NAD; catalysed by Glycerol-3-phosphate dehydrogenase [NAD(+)], cytoplasmic (Gpd1)
2. Stearidonoyl-CoA + Glycerol 3-phosphate => Coenzyme A + LysoPA(18:4(6Z,9Z,12Z,15Z)/0:0); catalysed by Glycerol-3-phosphate acyltransferase (Gpam)
3. LysoPA(18:4(6Z,9Z,12Z,15Z)/0:0) + Eicosapentaenoyl-CoA => Coenzyme A + PA(18:4(6Z,9Z,12Z,15Z)/20:5(5Z,8Z,11Z,14Z,17Z)); catalysed by 1-Acyl-sn-glycerol-3-phosphate acyltransferase epsilon

Proteins:
Glycerol-3-phosphate dehydrogenase [NAD(+)], cytoplasmic (Gpd1, P13707); Glycerol-3-phosphate dehydrogenase [NAD(+)], cytoplasmic (Gpd1, Q5DTS5); 1-Acyl-sn-glycerol-3-phosphate acyltransferase epsilon (Agpat5, Q9D1E8); 1-acyl-sn-glycerol-3-phosphate acyltransferase epsilon (Agpat5, Q8CGN6); Phosphatidate cytidylyltransferase 2 (Cds2, Q99L43); Phosphatidate cytidylyltransferase 2 (Cds2, Q6NSU1); CDP-diacylglycerol--glycerol-3-phosphate 3-phosphatidyltransferase, mitochondrial (Pgs1, Q8BHF7); CDP-diacylglycerol--glycerol-3-phosphate 3-phosphatidyltransferase, mitochondrial (Pgs1, Q8R4R7); Phosphatidylglycerophosphatase and protein-tyrosine phosphatase 1 (Ptpmt1, Q66GT5); Phosphatidylglycerophosphatase and protein-tyrosine phosphatase 1 (Ptpmt1, Q9D622); Glycerol-3-phosphate acyltransferase; Cardiolipin synthase

Genes in the diagram:
Gpam, Crls1

Metabolites:
CDP-DG(18:1(9Z)/18:0); Coenzyme A; Cytidine monophosphate; Cytidine triphosphate; Dihydroxyacetone phosphate; Eicosapentaenoyl-CoA; Glycerol 3-phosphate; Hydrogen Ion; LysoPA(18:4(6Z,9Z,12Z,15Z)/0:0); NAD; NADH; PA(18:4(6Z,9Z,12Z,15Z)/20:5(5Z,8Z,11Z,14Z,17Z)); PG(16:0/16:0); Phosphate; Pyrophosphate; Stearidonoyl-CoA; Water